Vitamin B2 metabolism in Escherichia coli EC1737
Subsystem of AGORA2 Escherichia coli EC1737, a genome-scale metabolic model of Escherichia coli EC1737, version 2.01. It holds 15 reactions and 20 genes.

reaction | equation | compartment | EC | gene rule | PMID
3,4-Dihydroxy-2-butanone-4-phosphate synthase | D-ribulose 5-phosphate(2-) → 3,4-dihydroxy-2-butanone 4-phosphate + Formate + proton | cytosol | 4.1.99.12 | 1005539.3.3750_6.peg | -
riboflavin synthase | 4-(1-D-Ribitylamino)-5-aminouracil + 3,4-dihydroxy-2-butanone 4-phosphate → 6,7-Dimethyl-8-(1-D-ribityl)lumazine + 2 Water + hydrogenphosphate | cytosol | 2.5.1.9 | 1005539.3.455_8.peg | -
riboflavin synthase | 2 6,7-Dimethyl-8-(1-D-ribityl)lumazine → 4-(1-D-Ribitylamino)-5-aminouracil + Riboflavin | cytosol | 2.5.1.9 | 1005539.3.2131_10.peg | -
Riboflavin Kinase | ATP + Riboflavin → ADP + FMN + proton | cytosol | 2.7.1.26 | 1005539.3.38_19_17.peg | -
Acid Phosphatase (FMN) | FMN + Water → hydrogenphosphate + Riboflavin | cytosol | 3.1.3.2 | WP_000114286.1 or WP_000985542.1 | -
FMN Adenylyltransferase | ATP + FMN + proton → Flavin adenine dinucleotide oxidized + Diphosphate | cytosol | 2.7.7.2 | 1005539.3.38_19_17.peg | -
FMN reductase | FMN + proton + Nicotinamide adenine dinucleotide - reduced → Reduced FMN + Nicotinamide adenine dinucleotide | cytosol | 1.5.1.29 | WP_001028088.1 or BD82_RS05320 | -
diaminohydroxyphosphoribosylaminopryrimidine deaminase (25drapp) | 2,5-Diamino-6-(ribosylamino)-4-(3H)-pyrimidinone 5-phosphate + Water + proton → 5-Amino-6-(5-phosphoribosylamino)uracil + Ammonium | cytosol | 3.5.4.26 | 1005539.3.454_2_5.peg | -
5-amino-6-(5-phosphoribosylamino)uracil reductase | 5-Amino-6-(5-phosphoribosylamino)uracil + proton + Nicotinamide adenine dinucleotide phosphate - reduced → 5-Amino-6-(5-phosphoribitylamino)uracil + Nicotinamide adenine dinucleotide phosphate | cytosol | 1.1.1.193 | 1005539.3.454_2_5.peg | -
pyrimidine phosphatase | 5-Amino-6-(5-phosphoribitylamino)uracil + Water → 4-(1-D-Ribitylamino)-5-aminouracil + hydrogenphosphate | cytosol | 3.1.3.- | WP_001302045.1 | -
Ferroxidase | 4 Fe2+ + 4 proton + O2 → 4 Fe3+ + 2 Water | cytosol | 1.16.3.1 | BD82_RS04645 | -
GTP cyclohydrolase II | GTP + 3 Water → 2,5-Diamino-6-hydroxy-4-(5-phosphoribosylamino)-pyrimidine + Formate + 2 proton + Diphosphate | cytosol | 3.5.4.25 | 1005539.3.1747.peg | -
diaminohydroxyphosphoribosylaminopyrimidine deaminase | 2,5-Diamino-6-hydroxy-4-(5-phosphoribosylamino)-pyrimidine + Water + proton → 5-Amino-6-(5-phosphoribosylamino)uracil + Ammonium | cytosol | 3.5.4.26 | (BD82_RS02320 and BD82_RS02320) or (WP_010917852.1 or BD82_RS18985) | -
GTP diphosphokinase | ATP + GTP → AMP + Guanosine 3-diphosphate 5-triphosphate + proton | cytosol | 2.7.6.5 | BD82_RS18365 or BD82_RS23145 or WP_000226815.1 | -
5-Nucleotidase (dTMP) | Water + NMN → hydrogenphosphate + N-Ribosylnicotinamide | cytosol | 3.1.3.35, 3.1.3.5, 3.1.3.89 | BD82_RS02660 or BD82_RS25700 | -